Geraniol degradation in Actinobacillus pleuropneumoniae serovar 12 str 1096
Subsystem of AGORA2 Actinobacillus pleuropneumoniae serovar 12 str 1096, a genome-scale metabolic model of Actinobacillus pleuropneumoniae serovar 12 str 1096, version 2.01. It holds 4 reactions and 9 genes.

1. geranyl-diphosphate diphosphate-lyase [(3R)-linalool-forming]
   Geranyl diphosphate + H2O <-> (3R)-Linalool + Diphosphate  (cytosol)
   Genes: APPSER12_RS07610 or WP_005602156.1

2. geranial:NAD+ oxidoreductase
   H2O + NAD+ + trans-Citral <-> Geranic acid + 2 H+ + NADH  (cytosol)
   Genes: APPSER12_RS00155 or WP_005614242.1 or APPSER12_RS06215 or WP_005615615.1

3. 3-hydroxy-5-methylhex-4-enoyl-CoA:NAD+ oxidoreductase
   3-Hydroxy-5-methylhex-4-enoyl-CoA + NAD+ <-> 5-Methyl-3-oxo-4-hexenoyl-CoA + H+ + NADH  (cytosol)
   Genes: APPSER12_RS04585

4. 3-hydroxy-3-(4-methylpent-3-en-1-yl)glutaryl-CoA acetate-lyase
   3-Hydroxy-3-(4-methylpent-3-en-1-yl)glutaryl-CoA <-> 7-Methyl-3-oxo-6-octenoyl-CoA + Acetate  (cytosol)
   Genes: nanA [WP_005599265.1] or APPSER12_RS08930

Genes: APPSER12_RS07610, WP_005602156.1, APPSER12_RS00155, WP_005614242.1, APPSER12_RS06215, WP_005615615.1, APPSER12_RS04585, nanA, APPSER12_RS08930